isoleucinebiosynthesisI(fromthreonine) in an organism or community that the file does not name
Subsystem of PlantCoreMetabolism v2.0.0 (sshameer/DielLeafModeling), a genome-scale metabolic model of an organism or community that the file does not name. It holds 6 reactions.

reaction | equation | compartment | EC | gene rule | PMID
THREDEHYD_RXN_p: THREDEHYD-RXN:Threonine dehydratase | L-Threonine -> NH3 + 2-OXOBUTANOATE | plastid | 4.3.1.19 | - | -
ACETOOHBUTSYN_RXN_p: ACETOOHBUTSYN-RXN:Acetolactate synthase | 2-OXOBUTANOATE + Pyruvate + H+ -> CARBON-DIOXIDE + 2-ACETO-2-HYDROXY-BUTYRATE | plastid | 2.2.1.6 | - | -
ACETOOHBUTREDUCTOISOM_RXN_p: ACETOOHBUTREDUCTOISOM-RXN:Ketol-acid reductoisomerase | NADPH + 2-ACETO-2-HYDROXY-BUTYRATE + H+ -> 1-KETO-2-METHYLVALERATE + NADP | plastid | 1.1.1.86 | - | -
DIHYDROXYMETVALDEHYDRAT_RXN_p: DIHYDROXYMETVALDEHYDRAT-RXN:Dihydroxy-acid dehydratase | 1-KETO-2-METHYLVALERATE -> H2O + 2-KETO-3-METHYL-VALERATE | plastid | 4.2.1.9 | - | -
BRANCHED_CHAINAMINOTRANSFERILEU_RXN_p: BRANCHED-CHAINAMINOTRANSFERILEU-RXN:Branched-chain amino acid aminotransferase | 2-KETOGLUTARATE + L-Isoleucine <-> L-Glutamate + 2-KETO-3-METHYL-VALERATE | plastid | 2.6.1.42 | - | -
BRANCHED_CHAINAMINOTRANSFERILEU_RXN_m: BRANCHED-CHAINAMINOTRANSFERILEU-RXN:Branched-chain amino acid aminotransferase | L-Isoleucine + 2-KETOGLUTARATE <-> L-Glutamate + 2-KETO-3-METHYL-VALERATE | mitochondrion | 2.6.1.42 | - | -